alpha-Linolenic acid metabolism in Thioalkalivibrio sp. (strain HL-EbGR7)
Subsystem of Path2Models BMID000000141449, a genome-scale metabolic model of Thioalkalivibrio sp. (strain HL-EbGR7). It holds 3 reactions and 1 gene.
The model assigns no subsystems; reactions are grouped by the KEGG pathway of their KEGG reaction, so a group may be only a fragment of its pathway. Arrows are two-way because the pipeline did not curate directions.

reaction | equation | compartment | EC | gene rule | PMID
MNXR17648_i: R07889 | H2O + OPC8-trans-2-enoyl-CoA ⇌ OPC8-3-hydroxyacyl-CoA | intracellular | 4.2.1.17, 4.2.1.74 | MetaCyc_GH5B_83_MONOMER | -
MNXR17652_i: R07893 | H2O + OPC6-trans-2-enoyl-CoA ⇌ OPC6-3-hydroxyacyl-CoA | intracellular | 4.2.1.17, 4.2.1.74 | MetaCyc_GH5B_83_MONOMER | -
MNXR17656_i: R07897 | H2O + OPC4-trans-2-enoyl-CoA ⇌ OPC4-3-hydroxyacyl-CoA | intracellular | 4.2.1.17, 4.2.1.74 | MetaCyc_GH5B_83_MONOMER | -